One subsystem of ModelinRefCondition_4mpetz (SystemsBioinformatics/cbmpy), a genome-scale metabolic model of an organism or community that the file does not name: 13 reactions.
The model file names no subsystems; reactions are grouped by the subsystem or pathway that their identifiers have in BiGG, VMH, KEGG or MetaCyc, so a group may be only a fragment of its pathway.

1. Geranylgeranyl-diphosphate_geranylgeranyl-diphosphate geranylgeranyltransferase, EC 2.5.1.32, 2.5.1.99
   2 Geranylgeranyl diphosphate → Diphosphate + Prephytoene diphosphate  (cytosol)

2. prephytoene diphosphate_geranylgeranyl-diphosphategeranylgeranyltransferase
   Prephytoene diphosphate → Diphosphate + Phytoene  (cytosol)

3. Phytoene dehydrogenase
   NAD+ + Phytoene → H+ + NADH + Phytofluene  (cytosol)

4. Phytofluene dehydrogenase(2)
   NADP+ + Phytofluene → H+ + NADPH + zeta-Carotene  (cytosol)

5. zeta-carotene desaturase
   H+ + O2 + NADPH + zeta-Carotene → 2 H2O + NADP+ + Neurosporene  (cytosol)

6. zeta-carotene desaturase(2)
   H+ + O2 + NADPH + Neurosporene → 2 H2O + NADP+ + Lycopene  (cytosol)

7. Lycopene cyclase, EC 5.5.1.19
   Lycopene → gamma-Carotene  (cytosol)

8. gamma carotene bcyclase, EC 5.5.1.19
   gamma-Carotene → beta-Carotene  (cytosol)

9. beta-carotene ketolase, EC 1.13.99, 1.14.99
   O2 + beta-Carotene → H2O + Echinenone  (cytosol)

10. beta-carotene hydroxylase
   H+ + O2 + NADPH + beta-Carotene → H2O + NADP+ + beta-Cryptoxanthin  (cytosol)

11. beta-carotene hydroxylase
   H+ + O2 + NADPH + beta-Cryptoxanthin → H2O + NADP+ + Zeaxanthin  (cytosol)

12. Phytofluene dehydrogenase
   NAD+ + Phytofluene → H+ + NADH + zeta-Carotene  (cytosol)

13. Phytoene dehydrogenase(2)
   NADP+ + Phytoene → H+ + NADPH + Phytofluene  (cytosol)

Subsystem: Carotenoid biosynthesis